One subsystem of 1318743.3 (emmamglass/ProbioticsAndWomensHealth), a genome-scale metabolic model of Bartonella ancashensis: 20 reactions and 2 genes.
The model file names no subsystems; reactions are grouped by the subsystem or pathway that their identifiers have in BiGG, VMH, KEGG or MetaCyc, so a group may be only a fragment of its pathway.
Gene identifiers with a prefix, such as banc:PU02_0713, appear to be sequence matches in KEGG and can belong to other species.

1. glutathione-S-transferase, EC 2.5.1.18
   2,3-Epoxyaflatoxin B1 + GSH ⇌ Aflatoxin B1exo-8,9-epoxide-GSH  (cytosol)
   Genes: banc:PU02_0713

2. 1,1-Dichloroethylene-Epoxide:Glutathione S-(Chloroepoxyethyl)Transferase [2-(S-Glutathionyl)Acetyl-Chloride-Forming], EC 2.5.1.18
   2,2-Dichlorooxirane + GSH ⇌ 2-(S-Glutathionyl)acetyl chloride + Cl- + H+  (cytosol)
   Genes: banc:PU02_0713

3. Trichloroethene:Glutathione S-(1,2-Dichlorovinyl)Transferase, EC 2.5.1.18
   TCE + GSH ⇌ DCVG + H+ + Cl-  (cytosol)
   Genes: banc:PU02_0713

4. 2-(S-Glutathionyl)Acetyl-Chloride:Glutathione 2-(S-Glutathionyl)Acetyltransferase, EC 2.5.1.18
   GSH + 2-(S-Glutathionyl)acetyl chloride ⇌ 2-(S-Glutathionyl)acetyl glutathione + H+ + Cl-  (cytosol)
   Genes: banc:PU02_0713

5. Chloroacetyl-Chloride:Glutathione S-Chloroacetyltransferase, EC 2.5.1.18
   Chloroacetyl chloride + GSH ⇌ S-(2-Chloroacetyl)glutathione + H+ + Cl-  (cytosol)
   Genes: banc:PU02_0713

6. 1-Nitro-5-Hydroxy-6-Glutathionyl-5,6-Dihydronaphthalene Glutathione-Lyase (Epoxide-Forming), EC 2.5.1.18
   1-Nitronaphthalene-5,6-oxide + GSH ⇌ 1-Nitro-5-hydroxy-6-glutathionyl-5,6-dihydronaphthalene  (cytosol)
   Genes: banc:PU02_0713

7. 1-Nitro-7-Hydroxy-8-Glutathionyl-7,8-Dihydronaphthalene Glutathione-Lyase (Epoxide-Forming), EC 2.5.1.18
   1-Nitronaphthalene-7,8-oxide + GSH ⇌ 1-Nitro-7-hydroxy-8-glutathionyl-7,8-dihydronaphthalene  (cytosol)
   Genes: banc:PU02_0713

8. 2,3-Dihydro-2-S-Glutathionyl-3-Hydroxy Bromobenzene Glutathione-Lyase (Epoxide-Forming), EC 2.5.1.18
   Bromobenzene-2,3-oxide + GSH ⇌ 2,3-Dihydro-2-S-glutathionyl-3-hydroxy bromobenzene  (cytosol)
   Genes: banc:PU02_0713

9. 7,8-dihydro-7-hydroxy-8-S-glutathionyl-benzo[a]pyrene hydrolase, EC 2.5.1.18
   Benzo[a]pyrene-cis-7,8-dihydrodiol + GSH ⇌ 7,8-Dihydro-7-hydroxy-8-S-glutathionyl-benzo[a]pyrene + H2O  (cytosol)
   Genes: banc:PU02_0713

10. (1S)-Hydroxy-(2S)-Glutathionyl-1,2-Dihydronaphthalene Glutathione-Lyase (Epoxide-Forming), EC 2.5.1.18
   (1S,2R)-Naphthalene epoxide + GSH ⇌ (1S)-Hydroxy-(2S)-glutathionyl-1,2-dihydronaphthalene  (cytosol)
   Genes: banc:PU02_0713

11. S-(2,2-Dichloro-1-Hydroxy)Ethyl-Glutathione 2,2-Dichloroacetaldehyde-Lyase (Glutathione-Forming), EC 2.5.1.18
   2,2-Dichloroacetaldehyde + GSH ⇌ S-(2,2-Dichloro-1-hydroxy)ethyl glutathione  (cytosol)
   Genes: banc:PU02_0713

12. 4,5-Dihydro-4-Hydroxy-5-S-Glutathionyl-Benzo[A]Pyrene Glutathione-Lyase (Epoxide-Forming), EC 2.5.1.18
   Benzo[a]pyrene-4,5-oxide + GSH ⇌ 4,5-Dihydro-4-hydroxy-5-S-glutathionyl-benzo[a]pyrene  (cytosol)
   Genes: banc:PU02_0713

13. 2-Bromoacetaldehyde:Glutathione S-(Formylmethyl)Transferase, EC 2.5.1.18
   2-Bromoacetaldehyde + GSH ⇌ HBr + S-(Formylmethyl)glutathione + H+  (cytosol)
   Genes: banc:PU02_0713

14. 1,2-Dibromoethane:Glutathione Ethylenetransferase, EC 2.5.1.18
   1,2-Dibromoethane + GSH ⇌ Glutathione episulfonium ion + H+ + 2 HBr  (cytosol)
   Genes: banc:PU02_0713

15. (1R)-Glutathionyl-(2R)-Hydroxy-1,2-Dihydronaphthalene Glutathione-Lyase (Epoxide-Forming), EC 2.5.1.18
   GSH + (1S,2R)-Naphthalene epoxide ⇌ (1R)-Glutathionyl-(2R)-hydroxy-1,2-dihydronaphthalene  (cytosol)
   Genes: banc:PU02_0713

16. 3,4-Dihydro-3-Hydroxy-4-S-Glutathionyl Bromobenzene Glutathione-Lyase (Epoxide-Forming), EC 2.5.1.18
   Bromobenzene-3,4-oxide + GSH ⇌ 3,4-Dihydro-3-hydroxy-4-S-glutathionyl bromobenzene  (cytosol)
   Genes: banc:PU02_0713

17. 1-Nitro-5-Glutathionyl-6-Hydroxy-5,6-Dihydronaphthalene Glutathione-Lyase (Epoxide-Forming), EC 2.5.1.18
   GSH + 1-Nitronaphthalene-5,6-oxide ⇌ 1-Nitro-5-glutathionyl-6-hydroxy-5,6-dihydronaphthalene  (cytosol)
   Genes: banc:PU02_0713

18. (1R)-Hydroxy-(2R)-Glutathionyl-1,2-Dihydronaphthalene Glutathione-Lyase (Epoxide-Forming), EC 2.5.1.18
   (1R,2S)-Naphthalene epoxide + GSH ⇌ (1R)-Hydroxy-(2R)-glutathionyl-1,2-dihydronaphthalene  (cytosol)
   Genes: banc:PU02_0713

19. 1-Nitro-7-Glutathionyl-8-Hydroxy-7,8-Dihydronaphthalene Glutathione-Lyase (Epoxide-Forming), EC 2.5.1.18
   GSH + 1-Nitronaphthalene-7,8-oxide ⇌ 1-Nitro-7-glutathionyl-8-hydroxy-7,8-dihydronaphthalene  (cytosol)
   Genes: banc:PU02_0713

20. Trichloroethanol:NAD+ oxidoreductase, EC 1.1.1.1
   Chloral hydrate + NADH + H+ ⇌ Trichloroethanol + H2O + NAD  (cytosol)
   Genes: bals:HWV54_06770

Subsystem: Metabolism of xenobiotics by cytochrome P450